One subsystem of AGORA2 Helicobacter pylori Puno135, a genome-scale metabolic model of Helicobacter pylori Puno135, version 2.01: 6 reactions and 7 genes.
Reactions are grouped by the subsystem they have in other AGORA2 strains.

reaction | equation | compartment | EC | gene rule | PMID
L-arabinose isomerase | L-arabinose <-> L-Ribulose | cytoplasm | 5.3.1.4 | HPPN135_RS00215 | -
2-dehydro-3-deoxygluconokinase | 2-Dehydro-3-deoxy-D-gluconate + ATP -> 2-Dehydro-3-deoxy-D-gluconate 6-phosphate + ADP + H+ | cytoplasm | 2.7.1.178, 2.7.1.45 | HPPN135_RS04105 | -
D ribose aldose ketose isomerase | D-ribose <-> D-ribulose | cytoplasm | - | HPPN135_RS06435 | -
D-Galactono-1,4-lactone hydroxyacylhydrolase | gamma-D-Galactonolactone + H2O <-> D-Galactonate + H+ | cytoplasm | - | WP_000173931.1 | -
L-ribulose-5-phosphate 3-epimerase | L-Ribulose 5-phosphate <-> L-Xylulose 5-phosphate | cytoplasm | - | 1055529.4.1557_38.peg | -
xylose isomerase | aldehydo-D-xylose <-> D-xylulose | cytoplasm | 5.3.1.5 | HPPN135_RS05830 or WP_000957639.1 | -

Genes: HPPN135_RS00215, HPPN135_RS04105, HPPN135_RS06435, WP_000173931.1, 1055529.4.1557_38.peg, HPPN135_RS05830, WP_000957639.1

Subsystem: Pentose and glucuronate interconversions